A KEGG organism pathway
Organism: Rhizobium gallicum bv. gallicum (Prokaryotes > Bacteria > Alphaproteobacteria > Rhizobium) (part 6 of 9)
Projected from a reference pathway through KEGG orthologs, so not all of it need apply to this organism.

## Further reactions
- Uracil <=> (Z)-3-Ureidoacrylate peracid. Uracil + Reduced FMN + Oxygen <=> (Z)-3-Ureidoacrylate peracid + FMN (R09936, EC 1.14.99.46). Catalysed by flavin reductase: rutF-2 (RGR602_PA00143).
- 3-Aminopropanal <=> beta-Alanine. 3-Aminopropanal + NAD+ + H2O <=> beta-Alanine + NADH + H+ (R00904, EC 1.2.1.3). Catalysed by aldehyde dehydrogenase (NAD+): RGR602_CH00669.
- 8-Amino-7-(carboxyamino)nonanoate <=> Dethiobiotin. 8-Amino-7-(carboxyamino)nonanoate + ATP <=> Dethiobiotin + ADP + Orthophosphate (R12934, EC 6.3.3.3). Catalysed by dethiobiotin synthetase: bioD.
- D-Glucose 1-phosphate <=> CDP-glucose. CTP + D-Glucose 1-phosphate <=> Diphosphate + CDP-glucose (R00956, EC 2.7.7.33). Catalysed by glucose-1-phosphate cytidylyltransferase: rfbF (RGR602_PC01335).
- CDP-3,6-dideoxy-D-glucose <=> CDP-3,6-dideoxy-D-mannose (R04266, EC 5.1.3.10). Catalysed by CDP-paratose 2-epimerase: RGR602_CH03301.
- UDP-N-acetyl-alpha-D-glucosamine <=> UDP-N-acetyl-2-amino-2-deoxy-D-glucuronate. UDP-N-acetyl-alpha-D-glucosamine + 2 NAD+ + H2O <=> UDP-N-acetyl-2-amino-2-deoxy-D-glucuronate + 2 NADH + 2 H+ (R00421, EC 1.1.1.136). Catalysed by UDP-N-acetyl-D-glucosamine dehydrogenase: RGR602_PC00844.
- UDP-N-acetyl-2-amino-2-deoxy-D-glucuronate <=> UDP-2-acetamido-2-deoxy-alpha-D-ribo-hex-3-uluronate. UDP-N-acetyl-2-amino-2-deoxy-D-glucuronate + NAD+ <=> UDP-2-acetamido-2-deoxy-alpha-D-ribo-hex-3-uluronate + NADH + H+ (R10140, EC 1.1.1.335). Catalysed by UDP-N-acetyl-2-amino-2-deoxyglucuronate dehydrogenase: RGR602_CH03041.
- 1D-myo-Inositol 3-phosphate <=> myo-Inositol. 1D-myo-Inositol 3-phosphate + H2O <=> myo-Inositol + Orthophosphate (R01187, EC 3.1.3.25). Catalysed by myo-inositol-1(or 4)-monophosphatase: RGR602_CH00899, suhB-1 (RGR602_CH03418), RGR602_PB00264, suhB-2 (RGR602_PC01170), RGR602_PC01261, RGR602_PC01272.
- Glycerone <=> Glycerone phosphate. ATP + Glycerone <=> ADP + Glycerone phosphate (R01011, EC 2.7.1.29). Catalysed by triose/dihydroxyacetone kinase / FAD-AMP lyase (cyclizing): RGR602_PC01096.
- Agmatine <=> Putrescine. Agmatine + H2O <=> Putrescine + Urea (R01157, EC 3.5.3.11). Catalysed by agmatinase: speB-1 (RGR602_CH01435), RGR602_PC00782.
- L-Tyrosine <=> 3,4-Dihydroxy-L-phenylalanine. L-Tyrosine + Oxygen <=> 3,4-Dihydroxy-L-phenylalanine + H2O (R00731, EC 1.14.18.1). Catalysed by tyrosinase: RGR602_PB00026.
- 6-Phospho-D-gluconate <=> 2-Dehydro-3-deoxy-6-phospho-D-gluconate. 6-Phospho-D-gluconate <=> 2-Dehydro-3-deoxy-6-phospho-D-gluconate + H2O (R02036, EC 4.2.1.12). Catalysed by phosphogluconate dehydratase: edd (RGR602_CH00760).
- 2-Oxo-2,3-dihydrofuran-5-acetate <=> 3-Oxoadipate. 2-Oxo-2,3-dihydrofuran-5-acetate + H2O <=> 3-Oxoadipate (R02991, EC 3.1.1.24). Catalysed by 3-oxoadipate enol-lactonase: pcaD (RGR602_PC00864).
- 1-Acyl-sn-glycerol 3-phosphate <=> Phosphatidate. Phosphatidate + CoA <=> 1-Acyl-sn-glycerol 3-phosphate + Acyl-CoA (R02241, EC 2.3.1.51). Catalysed by 1-acyl-sn-glycerol-3-phosphate acyltransferase: RGR602_CH03727.
- 1-Pyrroline-4-hydroxy-2-carboxylate <=> 2,5-Dioxopentanoate. 1-Pyrroline-4-hydroxy-2-carboxylate + H2O <=> 2,5-Dioxopentanoate + Ammonia (R02280, EC 3.5.4.22). Catalysed by 1-pyrroline-4-hydroxy-2-carboxylate deaminase: RGR602_CH01870.
- 2,5-Dioxopentanoate <=> 2-Oxoglutarate. 2,5-Dioxopentanoate + NADP+ + H2O <=> 2-Oxoglutarate + NADPH + H+ (R00264, EC 1.2.1.3). Catalysed by aldehyde dehydrogenase (NAD+): RGR602_CH00669.
- 3-(Methylthio)propanoyl-CoA <=> 3-(Methylthio)acryloyl-CoA. 3-(Methylthio)propanoyl-CoA + Acceptor <=> 3-(Methylthio)acryloyl-CoA + Reduced acceptor (R11130, EC 1.3.99.41). Catalysed by 3-(methylsulfanyl)propanoyl-CoA dehydrogenase: RGR602_CH00603, RGR602_CH00967.
- Prephenate <=> 3-(4-Hydroxyphenyl)pyruvate. Prephenate + NAD+ <=> 3-(4-Hydroxyphenyl)pyruvate + CO2 + NADH + H+ (R01728, EC 1.3.1.12). Catalysed by cyclohexadieny/prephenate dehydrogenase: tyrC (RGR602_CH03730).
- L-Arogenate <=> L-Tyrosine. L-Arogenate + NAD+ <=> L-Tyrosine + CO2 + NADH + H+ (R00732, EC 1.3.1.43). Catalysed by cyclohexadieny/prephenate dehydrogenase: tyrC.
- Benzyl alcohol <=> Benzaldehyde. Benzyl alcohol + NAD+ <=> Benzaldehyde + NADH + H+ (R01763, EC 1.1.1.90). Catalysed by aryl-alcohol dehydrogenase: RGR602_PA00054, RGR602_PA00116, RGR602_PA00121, RGR602_PC00776.
- L-Arogenate <=> L-Phenylalanine. L-Arogenate <=> L-Phenylalanine + H2O + CO2 (R00691, EC 4.2.1.51, 4.2.1.91). Catalysed by cyclohexadienyl dehydratase: RGR602_PC00587; prephenate dehydratase: RGR602_CH00122.
- UDP-glucose <=> UDP-6-sulfoquinovose. UDP-glucose + Sulfite <=> UDP-6-sulfoquinovose + H2O (R05775, EC 3.13.1.1). Catalysed by UDP-sulfoquinovose synthase: RGR602_CH03370.
- N-Acetyl-D-glucosamine <=> N-Acetyl-D-glucosamine 6-phosphate. ATP + N-Acetyl-D-glucosamine <=> ADP + N-Acetyl-D-glucosamine 6-phosphate (R01201, EC 2.7.1.59). Catalysed by N-acetylglucosamine kinase: RGR602_CH03601.
- Methanol <=> Formaldehyde. Methanol + 2 Ferricytochrome cL <=> Formaldehyde + 2 Ferrocytochrome cL + 2 H+ (R01146, EC 1.1.2.10). Catalysed by lanthanide-dependent methanol dehydrogenase: RGR602_PC01545.
- UDP-glucuronate <=> UDP-D-galacturonate (R01385, EC 5.1.3.6). Catalysed by UDP-glucuronate 4-epimerase: lpsL (RGR602_CH02983).
- Hexadecanoic acid <=> Palmitoyl-CoA. ATP + Hexadecanoic acid + CoA <=> AMP + Palmitoyl-CoA + Diphosphate (R01280, EC 6.2.1.3). Catalysed by long-chain-fatty-acid---CoA ligase: fadD (RGR602_CH00500), RGR602_PA00047.
- Ubiquinone + NADH + H+ => Ubiquinol + NAD+. Ubiquinone + NADH + H+ + 4 H+ <=> Ubiquinol + NAD+ + 4 H+ (R11945, EC 7.1.1.2). Catalysed by NADH-quinone oxidoreductase subunit A: nuoA-1 (RGR602_CH01462), nuoA-2 (RGR602_PC00800); NADH-quinone oxidoreductase subunit B: nuoB-1 (RGR602_CH01463), nuoB-2 (RGR602_PC00801); NADH-quinone oxidoreductase subunit C: nuoC-1 (RGR602_CH01464), nuoC-2 (RGR602_PC00802); NADH-quinone oxidoreductase subunit D: nuoD-1 (RGR602_CH01466), nuoD-2 (RGR602_PC00803); NADH-quinone oxidoreductase subunit E: nuoE-1 (RGR602_CH01468), RGR602_CH01470, nuoE-2 (RGR602_PC00804); NADH-quinone oxidoreductase subunit F: nuoF-1 (RGR602_CH01469), nuoF-2 (RGR602_PC00805); NADH-quinone oxidoreductase subunit G: nuoG-1 (RGR602_CH01472), nuoG-2 (RGR602_PC00806); NADH-quinone oxidoreductase subunit H: nuoH-1 (RGR602_CH01473), nuoH-2 (RGR602_PC00809); NADH-quinone oxidoreductase subunit I: nuoI-1 (RGR602_CH01474), nuoI-2 (RGR602_PC00808); NADH-quinone oxidoreductase subunit J: nuoJ-1 (RGR602_CH01475), nuoJ-2 (RGR602_PC00793); NADH-quinone oxidoreductase subunit K: nuoK-1 (RGR602_CH01476), nuoK-2 (RGR602_PC00794); NADH-quinone oxidoreductase subunit L: nuoL (RGR602_CH01477); NADH-quinone oxidoreductase subunit M: nuoM-1 (RGR602_CH01478), nuoM-2 (RGR602_PC00798); NADH-quinone oxidoreductase subunit N: nuoN-1 (RGR602_CH01479), nuoN-2 (RGR602_PC00799).
- D-Ribose 5-phosphate <=> 5-Phospho-alpha-D-ribose 1-diphosphate. ATP + D-Ribose 5-phosphate <=> AMP + 5-Phospho-alpha-D-ribose 1-diphosphate (R01049, EC 2.7.6.1). Catalysed by ribose-phosphate pyrophosphokinase: prs (RGR602_CH02653).
- Thiosulfate <=> Sulfate. Thiosulfate + 5 H2O + 8 Ferricytochrome c <=> 2 Sulfate + 8 Ferrocytochrome c + 10 H+ (R10151). Catalysed by sulfur-oxidizing protein SoxY: RGR602_CH03176.
- 2-Oxoadipate <=> Glutaryl-CoA. 2-Oxoadipate + CoA + NAD+ <=> Glutaryl-CoA + CO2 + NADH + H+ (R01933, EC 1.2.1.-). Catalysed by dihydrolipoyl dehydrogenase: lpdA, RGR602_CH03803, lpdV; 2-oxoglutarate dehydrogenase E2 component (dihydrolipoamide succinyltransferase): sucB.
- 3-Dehydroshikimate <=> 3,4-Dihydroxybenzoate. 3-Dehydroshikimate <=> 3,4-Dihydroxybenzoate + H2O (R01627, EC 4.2.1.118). Catalysed by 3-dehydroshikimate dehydratase: RGR602_PC02219.
- Malonyl-[acyl-carrier protein] + Hexadecanoyl-[acp] <=> 3-Oxostearoyl-[acp]. Hexadecanoyl-[acp] + Malonyl-[acyl-carrier protein] <=> 3-Oxostearoyl-[acp] + Acyl-carrier protein + CO2 (R07762, EC 2.3.1.179, 2.3.1.41). Catalysed by 3-oxoacyl-[acyl-carrier-protein] synthase I: fabB, RGR602_PC01407; 3-oxoacyl-[acyl-carrier-protein] synthase II: fabF-1, fabF-2, fabF-3, RGR602_CH02266.
- 3-Oxostearoyl-[acp] <=> (3R)-3-Hydroxyoctadecanoyl-[acyl-carrier protein]. 3-Oxostearoyl-[acp] + NADPH + H+ <=> (3R)-3-Hydroxyoctadecanoyl-[acyl-carrier protein] + NADP+ (R07763, EC 1.1.1.100). Catalysed by 3-oxoacyl-[acyl-carrier protein] reductase: RGR602_CH01228, nodG, RGR602_CH02990, RGR602_CH03785, fabG-4, RGR602_PC00333, RGR602_PC00889, RGR602_PC02030.
- (3R)-3-Hydroxyoctadecanoyl-[acyl-carrier protein] <=> (2E)-Octadecenoyl-[acp]. (3R)-3-Hydroxyoctadecanoyl-[acyl-carrier protein] <=> (2E)-Octadecenoyl-[acp] + H2O (R07764, EC 2.3.1.-, 4.2.1.-). Catalysed by 3-hydroxyacyl-[acyl-carrier-protein] dehydratase: fabZ-1, fabZ-2.
- (2E)-Octadecenoyl-[acp] <=> Octadecanoyl-[acyl-carrier protein]. (2E)-Octadecenoyl-[acp] + NADH + H+ <=> Octadecanoyl-[acyl-carrier protein] + NAD+ (R07765, EC 1.3.1.9). Catalysed by enoyl-[acyl-carrier protein] reductase I: fabI-1, fabI-2.
- Retinol <=> Retinal. Retinol + NAD+ <=> Retinal + NADH + H+ (R02124, EC 1.1.1.1). Catalysed by alcohol dehydrogenase: RGR602_CH01117; S-(hydroxymethyl)glutathione dehydrogenase / alcohol dehydrogenase: adhI-1 (RGR602_CH02029), adhI-2 (RGR602_PC00928), adhI-3 (RGR602_PC01673), adhI-4 (RGR602_PC02294).
- CoA <=> Acyl-carrier protein. CoA + Apo-[acyl-carrier protein] <=> Adenosine 3',5'-bisphosphate + Acyl-carrier protein (R01625, EC 2.7.8.7, 2.7.8.-). Catalysed by holo-[acyl-carrier protein] synthase: acpS (RGR602_CH01284); 4'-phosphopantetheinyl transferase: RGR602_CH02855, RGR602_PC00361.
- Pantetheine 4'-phosphate <=> Dephospho-CoA. Dephospho-CoA + H2O <=> Pantetheine 4'-phosphate + AMP (R03036, EC 3.6.1.9). Catalysed by nucleoside triphosphate diphosphatase: mazG (RGR602_CH01848).
- Acetyl-CoA <=> Malonyl-CoA. Malonyl-CoA <=> Acetyl-CoA + CO2 (R00233, EC 4.1.1.9). Catalysed by malonyl-CoA decarboxylase: RGR602_PC01684.
- Acetoacetyl-CoA <=> Acetoacetate. Succinyl-CoA + Acetoacetate <=> Succinate + Acetoacetyl-CoA (R00410, EC 2.8.3.5). Catalysed by 3-oxoacid CoA-transferase subunit A: lpsI (RGR602_PB00362); 3-oxoacid CoA-transferase subunit B: lpsJ (RGR602_PB00363).
- Acetoacetyl-CoA <=> Acetoacetate. ATP + Acetoacetate + CoA <=> AMP + Diphosphate + Acetoacetyl-CoA (R01357, EC 6.2.1.16). Catalysed by acetoacetyl-CoA synthetase: RGR602_CH00780.
- Acetoacetyl-CoA <=> (S)-3-Hydroxybutanoyl-CoA. (S)-3-Hydroxybutanoyl-CoA + NADP+ <=> Acetoacetyl-CoA + NADPH + H+ (R01976, EC 1.1.1.157). Catalysed by 3-hydroxybutyryl-CoA dehydrogenase: hbdA.
- (S)-3-Hydroxybutanoyl-CoA <=> (R)-3-Hydroxybutanoyl-CoA (R03276, EC 5.1.2.3). Catalysed by 3-hydroxyacyl-CoA dehydrogenase / enoyl-CoA hydratase / 3-hydroxybutyryl-CoA epimerase: fadJ.
- (R)-3-Hydroxybutanoyl-CoA <=> Poly-beta-hydroxybutyrate. n (R)-3-Hydroxybutanoyl-CoA <=> Poly-beta-hydroxybutyrate + n CoA (R04254, EC 2.3.1.304). Catalysed by poly[(R)-3-hydroxyalkanoate] polymerase subunit PhaC: phbC (RGR602_CH01748).
- Poly-beta-hydroxybutyrate <=> (R)-3-((R)-3-Hydroxybutanoyloxy)butanoate. Poly-beta-hydroxybutyrate + H2O <=> Poly[(R)-3-hydroxybutanoate]x + (R)-3-((R)-3-Hydroxybutanoyloxy)butanoate (R05118, EC 3.1.1.75). Catalysed by poly(3-hydroxybutyrate) depolymerase: RGR602_CH00015.
- 3-Oxopropanoate <=> beta-Alanine. L-Alanine + 3-Oxopropanoate <=> Pyruvate + beta-Alanine (R00907, EC 2.6.1.18). Catalysed by beta-alanine--pyruvate transaminase: RGR602_CH02721, RGR602_PB00463.
- 3-Oxopropanoate <=> beta-Alanine. beta-Alanine + 2-Oxoglutarate <=> 3-Oxopropanoate + L-Glutamate (R00908, EC 2.6.1.19). Catalysed by 4-aminobutyrate aminotransferase: gabT.
- Methylmalonate <=> (R)-Methylmalonyl-CoA. Methylmalonate + CoA + ATP <=> (R)-Methylmalonyl-CoA + AMP + Diphosphate (R03383, EC 6.2.1.-). Catalysed by malonyl-CoA/methylmalonyl-CoA synthetase: RGR602_PC01685.
- Propanoyl-CoA <=> Enzyme N6-(S-propyldihydrolipoyl)lysine. Propanoyl-CoA + Enzyme N6-(dihydrolipoyl)lysine <=> CoA + Enzyme N6-(S-propyldihydrolipoyl)lysine (R10998, EC 2.3.1.168). Catalysed by 2-oxoisovalerate dehydrogenase E2 component (dihydrolipoyl transacylase): bkdB.
- 2-Chloro-3-oxoadipate <=> 2,5-Dichloro-4-oxohex-2-enedioate. 2,5-Dichloro-4-oxohex-2-enedioate + 2 NADH + 2 H+ <=> 2-Chloro-3-oxoadipate + Hydrochloric acid + 2 NAD+ (R06848, EC 1.3.1.32). Catalysed by maleylacetate reductase: RGR602_PC02270.
- 2,5-Dichloro-4-oxohex-2-enedioate <=> 2,5-Dichloro-carboxymethylenebut-2-en-4-olide. 2,5-Dichloro-carboxymethylenebut-2-en-4-olide + H2O <=> 2,5-Dichloro-4-oxohex-2-enedioate (R06835, EC 3.1.1.45). Catalysed by carboxymethylenebutenolidase: RGR602_CH00854.
- L-Glutamate <=> L-Glutamine. L-Glutamine + H2O <=> L-Glutamate + Ammonia (R00256, EC 3.5.1.2, 6.3.5.5). Catalysed by glutaminase: glsA (RGR602_CH02101); carbamoyl-phosphate synthase large subunit: carB, RGR602_PC01066; carbamoyl-phosphate synthase small subunit: carA; phosphoribosylformylglycinamidine synthase subunit PurQ / glutaminase: purQ.
- L-Glutamate <=> D-Glutamate (R00260, EC 5.1.1.3). Catalysed by glutamate racemase: murI (RGR602_CH02105).
- 2-Oxoglutarate <=> L-Glutamate. 2 L-Glutamate + NADP+ <=> L-Glutamine + 2-Oxoglutarate + NADPH + H+ (R00114, EC 1.4.1.13). Catalysed by glutamate synthase (NADPH) large chain: gltB; glutamate synthase (NADPH) small chain: gltD.
- L-Glutamate <=> (S)-1-Pyrroline-5-carboxylate. (S)-1-Pyrroline-5-carboxylate + NAD+ + 2 H2O <=> L-Glutamate + NADH + H+ (R00707, EC 1.2.1.88). Catalysed by RHH-type transcriptional regulator, proline utilization regulon repressor / proline dehydrogenase / delta 1-pyrroline-5-carboxylate dehydrogenase: putA.
- 2-Oxoglutarate <=> L-Glutamate. L-Glutamate + NAD+ + H2O <=> 2-Oxoglutarate + Ammonia + NADH + H+ (R00243, EC 1.4.1.2, 1.4.1.3). Catalysed by glutamate dehydrogenase (NAD(P)+): RGR602_PB00366; glutamate dehydrogenase: gdhB (RGR602_CH04029).
- Glyoxylate <=> Glycolate. Glycolate + NADP+ <=> Glyoxylate + NADPH + H+ (R00465, EC 1.1.1.79). Catalysed by glyoxylate/hydroxypyruvate reductase: ghrA-1, ghrA-2.
- (4R)-4-Hydroxy-2-oxoglutarate <=> L-erythro-4-Hydroxyglutamate. L-erythro-4-Hydroxyglutamate + 2-Oxoglutarate <=> (4R)-4-Hydroxy-2-oxoglutarate + L-Glutamate (R05052, EC 2.6.1.1). Catalysed by aspartate aminotransferase: aatA-1, aatB, aatA-2.
- L-erythro-4-Hydroxyglutamate <=> L-1-Pyrroline-3-hydroxy-5-carboxylate. L-1-Pyrroline-3-hydroxy-5-carboxylate + NAD+ + 2 H2O <=> L-erythro-4-Hydroxyglutamate + NADH + H+ (R04444, EC 1.2.1.88). Catalysed by RHH-type transcriptional regulator, proline utilization regulon repressor / proline dehydrogenase / delta 1-pyrroline-5-carboxylate dehydrogenase: putA.
- L-erythro-4-Hydroxyglutamate <=> L-1-Pyrroline-3-hydroxy-5-carboxylate. L-1-Pyrroline-3-hydroxy-5-carboxylate + NADP+ + 2 H2O <=> L-erythro-4-Hydroxyglutamate + NADPH + H+ (R04445, EC 1.2.1.88). Catalysed by RHH-type transcriptional regulator, proline utilization regulon repressor / proline dehydrogenase / delta 1-pyrroline-5-carboxylate dehydrogenase: putA.
- L-erythro-4-Hydroxyglutamate <=> L-4-Hydroxyglutamate semialdehyde. L-erythro-4-Hydroxyglutamate + NADH + H+ <=> L-4-Hydroxyglutamate semialdehyde + NAD+ + H2O (R05051, EC 1.2.1.88). Catalysed by RHH-type transcriptional regulator, proline utilization regulon repressor / proline dehydrogenase / delta 1-pyrroline-5-carboxylate dehydrogenase: putA.
- (4R)-4-Hydroxy-2-oxoglutarate <=> L-erythro-4-Hydroxyglutamate. D-Aspartate + (4R)-4-Hydroxy-2-oxoglutarate <=> Oxaloacetate + L-erythro-4-Hydroxyglutamate (R05053, EC 2.6.1.21). Catalysed by D-alanine transaminase: dat (RGR602_CH01845).
- Glyoxylate <=> Glycolate. Glycolate + Acceptor <=> Glyoxylate + Reduced acceptor (R00476, EC 1.1.99.14). Catalysed by glycolate dehydrogenase FAD-linked subunit: glcD; glycolate dehydrogenase FAD-binding subunit: glcE; glycolate dehydrogenase iron-sulfur subunit: glcF.
- Pyridoxine <=> Pyridoxine phosphate. ATP + Pyridoxine <=> ADP + Pyridoxine phosphate (R01909, EC 2.7.1.35). Catalysed by pyridoxine kinase: pdxY (RGR602_CH04028).
- Hydroxypyruvate <=> 2-Hydroxy-3-oxopropanoate (R01394, EC 5.3.1.22). Catalysed by hydroxypyruvate isomerase: RGR602_CH03623, RGR602_PC00306.
- Glycine <=> L-2-Amino-3-oxobutanoic acid. Acetyl-CoA + Glycine <=> CoA + L-2-Amino-3-oxobutanoic acid (R00371, EC 2.3.1.29). Catalysed by glycine C-acetyltransferase: RGR602_CH02598, RGR602_PB00358.
- Glycine <=> L-Threonine. L-Threonine <=> Glycine + Acetaldehyde (R00751, EC 4.1.2.48). Catalysed by threonine aldolase: ltaE (RGR602_CH03466).
- L-Threonine <=> L-2-Amino-3-oxobutanoic acid. L-Threonine + NAD+ <=> L-2-Amino-3-oxobutanoic acid + NADH + H+ (R01465, EC 1.1.1.103). Catalysed by threonine 3-dehydrogenase: tdh (RGR602_CH02597).
- L-Aspartate <=> D-Aspartate (R00491, EC 5.1.1.13). Catalysed by aspartate racemase: RGR602_CH02417.
- Pyruvate <=> (S)-Lactate. (S)-Lactate + 2 Ferricytochrome c <=> Pyruvate + 2 Ferrocytochrome c + 2 H+ (R00196, EC 1.1.2.3). Catalysed by L-lactate dehydrogenase (cytochrome): lldD-1 (RGR602_CH02766), lldD-2 (RGR602_PC00596).
- Acetate <=> Acetyl adenylate. ATP + Acetate <=> Diphosphate + Acetyl adenylate (R00316, EC 6.2.1.1). Catalysed by acetyl-CoA synthetase: acsA-1, RGR602_CH03693, acsA-2.
- Acetyl adenylate <=> Acetyl-CoA. Acetyl adenylate + CoA <=> AMP + Acetyl-CoA (R00236, EC 6.2.1.1). Catalysed by acetyl-CoA synthetase: acsA-1, RGR602_CH03693, acsA-2.
- Acetaldehyde <=> Acetate. Acetaldehyde + NAD+ + H2O <=> Acetate + NADH + H+ (R00710, EC 1.2.1.3). Catalysed by aldehyde dehydrogenase (NAD+): RGR602_CH00669.
- Acetaldehyde <=> Acetate. Acetaldehyde + NADP+ + H2O <=> Acetate + NADPH + H+ (R00711, EC 1.2.1.-). Catalysed by aldehyde dehydrogenase: RGR602_PC01115.
- Methylphosphonate <=> alpha-D-Ribose 1-methylphosphonate 5-triphosphate. ATP + Methylphosphonate <=> alpha-D-Ribose 1-methylphosphonate 5-triphosphate + Adenine (R10185, EC 2.7.8.37). Catalysed by alpha-D-ribose 1-methylphosphonate 5-triphosphate synthase subunit PhnL: phnL (RGR602_CH00183); alpha-D-ribose 1-methylphosphonate 5-triphosphate synthase subunit PhnI: phnI (RGR602_CH00186); alpha-D-ribose 1-methylphosphonate 5-triphosphate synthase subunit PhnH: phnH (RGR602_CH00187); alpha-D-ribose 1-methylphosphonate 5-triphosphate synthase subunit PhnG: phnG (RGR602_CH00188).
- alpha-D-Ribose 1-methylphosphonate 5-triphosphate <=> alpha-D-Ribose 1-methylphosphonate 5-phosphate. alpha-D-Ribose 1-methylphosphonate 5-triphosphate + H2O <=> alpha-D-Ribose 1-methylphosphonate 5-phosphate + Diphosphate (R10186, EC 3.6.1.63). Catalysed by alpha-D-ribose 1-methylphosphonate 5-triphosphate diphosphatase: phnM-1 (RGR602_CH00180), phnM-2 (RGR602_CH01372).
- alpha-D-Ribose 1-methylphosphonate 5-phosphate <=> alpha-D-Ribose 1,2-cyclic phosphate 5-phosphate. alpha-D-Ribose 1-methylphosphonate 5-phosphate + S-Adenosyl-L-methionine + Reduced acceptor <=> alpha-D-Ribose 1,2-cyclic phosphate 5-phosphate + Methane + L-Methionine + 5'-Deoxyadenosine + Acceptor (R10204, EC 4.7.1.1). Catalysed by alpha-D-ribose 1-methylphosphonate 5-phosphate C-P lyase: phnJ (RGR602_CH00185).
- alpha-D-Ribose 1,2-cyclic phosphate 5-phosphate <=> D-Ribose 1,5-bisphosphate. alpha-D-Ribose 1,2-cyclic phosphate 5-phosphate + H2O <=> D-Ribose 1,5-bisphosphate (R10205, EC 3.1.4.55). Catalysed by phosphoribosyl 1,2-cyclic phosphate phosphodiesterase: RGR602_CH01927.
- D-Ribose 1,5-bisphosphate <=> 5-Phospho-alpha-D-ribose 1-diphosphate. D-Ribose 1,5-bisphosphate + ATP <=> 5-Phospho-alpha-D-ribose 1-diphosphate + ADP (R06836, EC 2.7.4.23). Catalysed by ribose 1,5-bisphosphokinase: phnN (RGR602_CH00179).
- (S)-Lactate <=> Lactoyl-CoA. Lactoyl-CoA + Propanoate <=> (S)-Lactate + Propanoyl-CoA (R01449, EC 2.8.3.1). Catalysed by propionate CoA-transferase: RGR602_CH02579.
- Pyruvate <=> (R)-Lactate. (R)-Lactate + 2 Ferricytochrome c <=> Pyruvate + 2 Ferrocytochrome c + 2 H+ (R00197, EC 1.1.2.4). Catalysed by D-lactate dehydrogenase (cytochrome): RGR602_CH02456, RGR602_PC00206.
- Acetyl phosphate <=> Acetate. Acetyl phosphate + H2O <=> Acetate + Orthophosphate (R00317, EC 3.6.1.7). Catalysed by acylphosphatase: acyP (RGR602_PC01919).
- Pyruvate <=> Acetyl-CoA. Pyruvate + CoA + NAD+ <=> Acetyl-CoA + CO2 + NADH + H+ (R00209, EC 1.2.1.104). Catalysed by pyruvate dehydrogenase E1 component subunit alpha: pdhA (RGR602_CH01827); pyruvate dehydrogenase E1 component subunit beta: pdhB (RGR602_CH01828); dihydrolipoyl dehydrogenase: lpdA, RGR602_CH03803, lpdV; pyruvate dehydrogenase E2 component (dihydrolipoyllysine-residue acetyltransferase): pdhC (RGR602_CH01829).
- Pyruvate <=> L-Cysteine. L-Cysteine + H2O <=> Hydrogen sulfide + Pyruvate + Ammonia (R00782, EC 4.4.1.13). Catalysed by cysteine-S-conjugate beta-lyase: metC-1, metC-2.
- L-Cystine <=> Thiocysteine. L-Cystine + H2O <=> Pyruvate + Ammonia + Thiocysteine (R02408, EC 4.4.1.13). Catalysed by cysteine-S-conjugate beta-lyase: metC-1, metC-2.
- L-Cysteate <=> 3-Sulfopyruvate. L-Cysteate + 2-Oxoglutarate <=> 3-Sulfopyruvate + L-Glutamate (R02433, EC 2.6.1.1). Catalysed by aspartate aminotransferase: aatA-1, aatB, aatA-2.
- Pyruvate <=> D-Alanine. D-Alanine + 2-Oxoglutarate <=> Pyruvate + D-Glutamate (R01148, EC 2.6.1.21). Catalysed by D-alanine transaminase: dat.
- D-Alanine <=> D-Alanyl-D-alanine. ATP + 2 D-Alanine <=> ADP + Orthophosphate + D-Alanyl-D-alanine (R01150, EC 6.3.2.4). Catalysed by D-alanine-D-alanine ligase: ddlA (RGR602_CH00594), ddl (RGR602_CH02491).
- Pyruvate <=> D-Alanine. D-Amino acid + Pyruvate <=> 2-Oxo acid + D-Alanine (R01344, EC 2.6.1.21). Catalysed by D-alanine transaminase: dat.
- Pyruvate <=> Mercaptopyruvate. Mercaptopyruvate + Thioredoxin <=> Hydrogen sulfide + Pyruvate + Thioredoxin disulfide (R03105, EC 2.8.1.2). Catalysed by thiosulfate/3-mercaptopyruvate sulfurtransferase: sseA (RGR602_CH01659).
- 3-Sulfinylpyruvate <=> 3-Sulfino-L-alanine. 3-Sulfino-L-alanine + 2-Oxoglutarate <=> 3-Sulfinylpyruvate + L-Glutamate (R02619, EC 2.6.1.1). Catalysed by aspartate aminotransferase: aatA-1, aatB, aatA-2.
- L-Cysteine + [Enzyme]-cysteine <=> [Enzyme]-S-sulfanylcysteine. [Enzyme]-cysteine + L-Cysteine <=> [Enzyme]-S-sulfanylcysteine + L-Alanine (R07460, EC 2.8.1.7). Catalysed by cysteine desulfurase: nifS-1 (RGR602_CH02057), nifS-2 (RGR602_PB00255).
- Mercaptopyruvate <=> L-Cysteine. L-Cysteine + 2-Oxoglutarate <=> Mercaptopyruvate + Glutamate (R00896, EC 2.6.1.1). Catalysed by aspartate aminotransferase: aatA-1, aatB, aatA-2.
- Methylglyoxal <=> Hydroxyacetone. Methylglyoxal + NADH + H+ <=> Hydroxyacetone + NAD+ (R10718, EC 1.1.1.-). Catalysed by methylglyoxal reductase: RGR602_PC00609.
- Phosphoenolpyruvate <=> Pyruvate. Nucleoside triphosphate + Pyruvate <=> NDP + Phosphoenolpyruvate (R02320, EC 2.7.1.40). Catalysed by pyruvate kinase: RGR602_CH03438.
- Oxaloacetate <=> L-Aspartate. L-Aspartate + H2O + Oxygen <=> Oxaloacetate + Ammonia + Hydrogen peroxide (R00357, EC 1.4.3.16). Catalysed by L-aspartate oxidase: nadB.
- Glyoxylate <=> Glycolate. Glycolate + NAD+ <=> Glyoxylate + NADH + H+ (R00717, EC 1.1.1.26). Catalysed by glyoxylate reductase: gyaR-1.
- 2-Oxoglutarate <=> Succinyl-CoA. 2-Oxoglutarate + CoA + NAD+ <=> Succinyl-CoA + CO2 + NADH + H+ (R08549, EC 1.2.1.105). Catalysed by 2-oxoglutarate dehydrogenase E1 component: sucA; dihydrolipoyl dehydrogenase: lpdA, RGR602_CH03803, lpdV; 2-oxoglutarate dehydrogenase E2 component (dihydrolipoamide succinyltransferase): sucB.
- D-Glutamate <=> D-Glutamine. D-Glutamine + H2O <=> D-Glutamate + Ammonia (R01579, EC 3.5.1.2). Catalysed by glutaminase: glsA; phosphoribosylformylglycinamidine synthase subunit PurQ / glutaminase: purQ.
- Long-chain acyl-[acyl-carrier protein] <=> 5'-Methylthioadenosine. Acyl-[acyl-carrier protein] + S-Adenosyl-L-methionine <=> Acyl-carrier protein + 5'-Methylthioadenosine + N-Acyl-L-homoserine lactone (R08940, EC 2.3.1.184). Catalysed by acyl homoserine lactone synthase: traI-1 (RGR602_CH03096), traI-2 (RGR602_PA00197), traI-3 (RGR602_PB00514).
- Succinate semialdehyde <=> 2,4-Dihydroxyhept-2-enedioate. Succinate semialdehyde + Pyruvate <=> 2,4-Dihydroxyhept-2-enedioate (R01647, EC 4.1.2.52). Catalysed by 4-hydroxy-2-oxoheptanedioate aldolase: RGR602_PC01052.
- 2-Hydroxy-6-oxoocta-2,4,7-trienoate <=> 3-Vinylcatechol. 3-Vinylcatechol + Oxygen <=> 2-Hydroxy-6-oxoocta-2,4,7-trienoate (R05404, EC 1.13.11.2). Catalysed by catechol 2,3-dioxygenase: RGR602_CH01156.
- 2-Methylpropanoyl-CoA <=> 2-Methylprop-2-enoyl-CoA. 2-Methylpropanoyl-CoA + Acceptor <=> 2-Methylprop-2-enoyl-CoA + Reduced acceptor (R02661, EC 1.3.8.1, 1.3.8.7). Catalysed by butyryl-CoA dehydrogenase: RGR602_PC01282; acyl-CoA dehydrogenase: RGR602_CH03918, RGR602_PB00294, RGR602_PC01928.
- 2-Methylprop-2-enoyl-CoA <=> (S)-3-Hydroxyisobutyryl-CoA. 2-Methylprop-2-enoyl-CoA + H2O <=> (S)-3-Hydroxyisobutyryl-CoA (R04224, EC 4.2.1.17). Catalysed by enoyl-CoA hydratase: fadB; 3-hydroxyacyl-CoA dehydrogenase / enoyl-CoA hydratase / 3-hydroxybutyryl-CoA epimerase: fadJ.
- (S)-3-Hydroxyisobutyrate <=> (S)-Methylmalonate semialdehyde. (S)-3-Hydroxyisobutyrate + NAD+ <=> (S)-Methylmalonate semialdehyde + NADH + H+ (R05066, EC 1.1.1.31). Catalysed by 3-hydroxyisobutyrate dehydrogenase: RGR602_CH02185, RGR602_PA00106, mmsB (RGR602_PC01023).
- (S)-Methylmalonate semialdehyde <=> Propanoyl-CoA. (S)-Methylmalonate semialdehyde + CoA + NAD+ <=> Propanoyl-CoA + CO2 + NADH + H+ (R00935, EC 1.2.1.27). Catalysed by malonate-semialdehyde dehydrogenase (acetylating) / methylmalonate-semialdehyde dehydrogenase: iolA.
- (S)-Methylmalonate semialdehyde <=> Methylmalonate. (S)-Methylmalonate semialdehyde + NAD+ + H2O <=> Methylmalonate + NADH + H+ (R03869, EC 1.2.1.3). Catalysed by aldehyde dehydrogenase (NAD+): RGR602_CH00669.
- (S)-Methylmalonate semialdehyde <=> L-3-Aminoisobutanoate. L-Alanine + (S)-Methylmalonate semialdehyde <=> Pyruvate + L-3-Aminoisobutanoate (R04187, EC 2.6.1.18). Catalysed by beta-alanine--pyruvate transaminase: RGR602_CH02721, RGR602_PB00463.
- 2-Methylpropanoyl-CoA <=> [Dihydrolipoyllysine-residue (2-methylpropanoyl)transferase] S-(2-methylpropanoyl)dihydrolipoyllysine. 2-Methylpropanoyl-CoA + Enzyme N6-(dihydrolipoyl)lysine <=> CoA + [Dihydrolipoyllysine-residue (2-methylpropanoyl)transferase] S-(2-methylpropanoyl)dihydrolipoyllysine (R02662, EC 2.3.1.168). Catalysed by 2-oxoisovalerate dehydrogenase E2 component (dihydrolipoyl transacylase): bkdB.
- D-Phenylalanine <=> Phenylpyruvate. D-Phenylalanine + H2O + Quinone <=> Phenylpyruvate + Ammonia + Hydroquinone (R01374, EC 1.4.5.1). Catalysed by D-amino-acid dehydrogenase: dadA-1 (RGR602_CH00636), dadA-2 (RGR602_PB00361).
- Phenylpyruvate <=> 2-Hydroxyphenylacetate. Phenylpyruvate + Oxygen <=> 2-Hydroxyphenylacetate + CO2 (R01372, EC 1.13.11.27). Catalysed by 4-hydroxyphenylpyruvate dioxygenase: RGR602_PC00811.
- D-Phenylalanine <=> Phenylpyruvate. D-Phenylalanine + 2-Oxoglutarate <=> Phenylpyruvate + D-Glutamate (R01582, EC 2.6.1.21). Catalysed by D-alanine transaminase: dat.
- 2-Phenylacetamide <=> Phenylacetic acid. 2-Phenylacetamide + H2O <=> Phenylacetic acid + Ammonia (R02540, EC 3.5.1.4). Catalysed by amidase: RGR602_PC02019.
- Benzene-1,2,4-triol <=> 2-Maleylacetate. Benzene-1,2,4-triol + Oxygen <=> 2-Maleylacetate (R03891, EC 1.13.11.37). Catalysed by hydroxyquinol 1,2-dioxygenase: RGR602_PC02264.
- Benzene-1,2,4-triol <=> 3-Hydroxy-cis,cis-muconate. Benzene-1,2,4-triol + Oxygen <=> 3-Hydroxy-cis,cis-muconate (R04061, EC 1.13.11.37). Catalysed by hydroxyquinol 1,2-dioxygenase: RGR602_PC02264.
- 3-Fumarylpyruvate <=> Fumarate + Pyruvate. 3-Fumarylpyruvate + H2O <=> Fumarate + Pyruvate (R01085, EC 3.7.1.20). Catalysed by fumarylpyruvate hydrolase: RGR602_CH02236.
- L-Phenylalanine <=> N-Acetyl-L-phenylalanine. Acetyl-CoA + L-Phenylalanine <=> CoA + N-Acetyl-L-phenylalanine (R00693, EC 2.3.1.53). Catalysed by L-phenylalanine/L-methionine N-acetyltransferase: RGR602_CH02482.
- L-Phenylalanine <=> 2-Phenylacetamide. L-Phenylalanine + Oxygen <=> 2-Phenylacetamide + CO2 (R00698, EC 1.11.1.21). Catalysed by catalase-peroxidase: katG (RGR602_PC00011).
- L-Phenylalanine <=> L-Tyrosine. Tetrahydrobiopterin + L-Phenylalanine + Oxygen <=> Dihydrobiopterin + L-Tyrosine + H2O (R01795, EC 1.14.16.1). Catalysed by phenylalanine-4-hydroxylase: phhA (RGR602_CH01436).
- L-Tyrosine + 3,4-Dihydroxy-L-phenylalanine <=> Dopaquinone. 3,4-Dihydroxy-L-phenylalanine + L-Tyrosine + Oxygen <=> Dopaquinone + 3,4-Dihydroxy-L-phenylalanine + H2O (R02078, EC 1.14.18.1). Catalysed by tyrosinase: RGR602_PB00026.
- Mandelonitrile <=> Prunasin. Prunasin + H2O <=> Mandelonitrile + D-Glucose (R02558, EC 3.2.1.21). Catalysed by beta-glucosidase: bglS (RGR602_PA00153); beta-glucosidase: RGR602_CH03555.
- Prunasin <=> Amygdalin. Prunasin + D-Glucose <=> Amygdalin + H2O (R02985, EC 3.2.1.21). Catalysed by beta-glucosidase: bglS; beta-glucosidase: RGR602_CH03555.
- Isoquercitrin <=> Rutin. Rutin + H2O <=> Isoquercitrin + beta-L-Rhamnose (R13063, EC 3.2.1.40). Catalysed by alpha-L-rhamnosidase: RGR602_PC01457.
- Quercetin <=> Isoquercitrin. Isoquercitrin + H2O <=> Quercetin + beta-D-Glucose (R13065, EC 3.2.1.21). Catalysed by beta-glucosidase: bglS; beta-glucosidase: RGR602_CH03555.
- 4-Coumaryl alcohol <=> p-Hydroxyphenyl lignin (R04007, EC 1.11.1.21). Catalysed by catalase-peroxidase: katG.
- Coniferyl alcohol <=> Guaiacyl lignin (R02596, EC 1.11.1.21). Catalysed by catalase-peroxidase: katG.
- Sinapyl alcohol <=> Syringyl lignin (R03919, EC 1.11.1.21). Catalysed by catalase-peroxidase: katG.
- Itaconate <=> Itaconyl-CoA. ATP + Itaconate + CoA <=> ADP + Orthophosphate + Itaconyl-CoA (R02404, EC 6.2.1.5). Catalysed by succinyl-CoA synthetase alpha subunit: sucD; succinyl-CoA synthetase beta subunit: sucC.
- Glycerone phosphate <=> Methylglyoxal. Glycerone phosphate <=> Methylglyoxal + Orthophosphate (R01016, EC 4.2.3.3). Catalysed by methylglyoxal synthase: mgsA (RGR602_CH00194).
- 2-Deoxy-5-keto-D-gluconic acid 6-phosphate <=> 2-Deoxy-5-keto-D-gluconic acid. 2-Deoxy-5-keto-D-gluconic acid + ATP <=> 2-Deoxy-5-keto-D-gluconic acid 6-phosphate + ADP (R05661, EC 2.7.1.92). Catalysed by 5-dehydro-2-deoxygluconokinase: RGR602_CH01268, RGR602_PC00465.
- D-Fructose 6-phosphate <=> D-Fructose 1,6-bisphosphate. Diphosphate + D-Fructose 6-phosphate <=> Orthophosphate + D-Fructose 1,6-bisphosphate (R00764, EC 2.7.1.90). Catalysed by diphosphate-dependent phosphofructokinase: RGR602_CH02511.
- D-Ribulose 5-phosphate <=> D-Ribulose. ATP + D-Ribulose <=> ADP + D-Ribulose 5-phosphate (R01526, EC 2.7.1.16, 2.7.1.47). Catalysed by L-ribulokinase: RGR602_PA00102; D-ribulokinase: RGR602_CH03590, RGR602_PC01489.
- D-Ribulose <=> Ribitol. Ribitol + NAD+ <=> D-Ribulose + NADH + H+ (R01895, EC 1.1.1.56). Catalysed by ribitol 2-dehydrogenase: rbtD-1 (RGR602_PC01490), rbtD-2 (RGR602_PC01875).
- GTP <=> GMP. GTP + H2O <=> GMP + Diphosphate (R00426, EC 3.6.1.9). Catalysed by nucleoside triphosphate diphosphatase: mazG.
- GTP <=> Guanosine 3'-diphosphate 5'-triphosphate. ATP + GTP <=> AMP + Guanosine 3'-diphosphate 5'-triphosphate (R00429, EC 2.7.6.5). Catalysed by GTP diphosphokinase / guanosine-3',5'-bis(diphosphate) 3'-diphosphatase: rsh (RGR602_CH01281).
- Guanosine 3'-diphosphate 5'-triphosphate <=> Guanosine 3',5'-bis(diphosphate). Guanosine 3'-diphosphate 5'-triphosphate + H2O <=> Guanosine 3',5'-bis(diphosphate) + Orthophosphate (R03409, EC 3.6.1.11, 3.6.1.40). Catalysed by exopolyphosphatase / guanosine-5'-triphosphate,3'-diphosphate pyrophosphatase: RGR602_CH00847, RGR602_CH01378.

This pathway is Metabolic pathways - Rhizobium gallicum bv. gallicum.
KEGG pathway rga01100
